Tetrahydrobiopterin metabolism in Streptococcus mutans TCI 125
Subsystem of AGORA2 Streptococcus mutans TCI 125, a genome-scale metabolic model of Streptococcus mutans TCI 125, version 2.01. It holds 3 reactions and 3 genes.

reaction | equation | compartment | EC | gene rule | PMID
DHPR: 6, 7-Dihydropteridine Reductase | 6,7-dihydrobiopterin + proton + Nicotinamide adenine dinucleotide - reduced → Nicotinamide adenine dinucleotide + 5,6,7,8-tetrahydrobiopterin | cytosol | 1.5.1.34 | K75_RS0105490 or K75_RS0107045 | -
GTPCI: GTP Cyclohydrolase I | GTP + Water → 7,8-dihydroneopterin 3-triphosphate(4-) + Formate + proton | cytosol | 3.5.4.16 | K75_RS0104265 | -
r0398: NADPH:6, 7-Dihydropteridine Oxidoreductase Ec:1.5.1.34 | 6,7-dihydrobiopterin + proton + Nicotinamide adenine dinucleotide phosphate - reduced → Nicotinamide adenine dinucleotide phosphate + 5,6,7,8-tetrahydrobiopterin | cytosol | - | K75_RS0105490 or K75_RS0107045 | -

Genes: K75_RS0105490, K75_RS0107045, K75_RS0104265